One subsystem of bigg_universe (cdanielmachado/carveme), a genome-scale metabolic model of an organism or community that the file does not name: 9 reactions.
The model file names no subsystems; reactions are grouped by the subsystem or pathway that their identifiers have in BiGG, VMH, KEGG or MetaCyc, so a group may be only a fragment of its pathway.

- Ethanesulfonate + Flavin mononucleotide reduced C17H21N4O9P + O2 <-> Acetaldehyde + FMN C17H19N4O9P + H2O + H+ + Sulfite in the cytosol. FMN dependent monooxygenase  ethanesulfonate, no gene assigned. MetaNetX MNXR99486.
- Butanesulfonate C4H9O3S + Flavin mononucleotide reduced C17H21N4O9P + O2 <-> Butanal + FMN C17H19N4O9P + H2O + H+ + Sulfite in the cytosol. FMN dependent monooxygenase  butanesulfonate, no gene assigned. MetaNetX MNXR99488.
- Flavin mononucleotide reduced C17H21N4O9P + Hexanesulfonate + O2 <-> FMN C17H19N4O9P + H2O + H+ + Hexanal + Sulfite in the cytosol. FMN dependent monooxygenase  hexanesulfonate, no gene assigned. MetaNetX MNXR99490.
- Flavin mononucleotide reduced C17H21N4O9P + O2 + Taurine <-> Aminoacetaldehyde C2H5NO + FMN C17H19N4O9P + H2O + H+ + Sulfite in the cytosol. FMN dependent monooxygenase  taurine, no gene assigned. MetaNetX MNXR99492.
- Flavin mononucleotide reduced C17H21N4O9P + O2 + Sulfoacetate <-> FMN C17H19N4O9P + Glyoxylate + H2O + H+ + Sulfite in the cytosol. FMN dependent monooxygenase  sulfoacetate, no gene assigned. MetaNetX MNXR99494.
- Flavin mononucleotide reduced C17H21N4O9P + Isethionate + O2 <-> FMN C17H19N4O9P + Glycolaldehyde + H2O + H+ + Sulfite in the cytosol. FMN dependent monooxygenase  isethionate, no gene assigned. MetaNetX MNXR99496.
- Flavin mononucleotide reduced C17H21N4O9P + Methanesulfonate + O2 <-> Formaldehyde + FMN C17H19N4O9P + H2O + H+ + Sulfite in the cytosol. FmnRD dependent monooxygenase  methanesulfonate, no gene assigned. MetaNetX MNXR99497.
- 3 H2O + Hydrogen sulfide + 3 Nicotinamide adenine dinucleotide phosphate <-> 4 H+ + 3 Nicotinamide adenine dinucleotide phosphate - reduced + Sulfite in the cytosol. Sulfite reductase  NADPH2 (EC 1.8.1.2), no gene assigned. Rhea 13801, 13802; KEGG R00858; MetaNetX MNXR104650.
- H2O + Trimetaphosphate P3O9 <-> H+ + Inorganic triphosphate in the cytosol. Trimetaphosphate hydrolase, no gene assigned. MetaNetX MNXR104906.

Subsystem: Phosphate and sulfur